One subsystem of Gut microbiome atlas model msp_0774, a genome-scale metabolic model of Prevotella sp. CAG:1058 (metagenomic species pangenome msp_0774): 20 reactions.
The model file names no subsystems; reactions are grouped by the subsystem or pathway that their identifiers have in BiGG, VMH, KEGG or MetaCyc, so a group may be only a fragment of its pathway.

- ATP + CoA + Acetate + H+ => PPi + AMP + Acetyl-CoA in the cytosol. Acetate:CoA ligase (AMP-forming) (EC 6.2.1.1), no gene assigned.
- Acetyl-CoA + Dihydrolipoamide <=> CoA + S-Acetyldihydrolipoamide in the cytosol. acetyl-CoA:enzyme N6-(dihydrolipoyl)lysine S-acetyltransferase (EC 2.3.1.12), no gene assigned.
- ATP + Oxaloacetate + H+ => ADP + CO2 + Phosphoenolpyruvate in the cytosol. ATP:oxaloacetate carboxy-lyase (transphosphorylating) (EC 4.1.1.49), no gene assigned.
- ADP + Phosphoenolpyruvate => ATP + Pyruvate in the cytosol. ATP:pyruvate O2-phosphotransferase (EC 2.7.1.40), no gene assigned.
- Pyruvate + TPP + H+ => CO2 + 2-Hydroxyethyl-ThPP in the cytosol. pyruvate:thiamin diphosphate acetaldehydetransferase (EC 1.2.4.1, 2.2.1.6, 4.1.1.1), no gene assigned.
- NADH + Pyruvate + H+ => NAD + L-Lactate in the cytosol. (S)-Lactate:NAD+ oxidoreductase (EC 1.1.1.27), no gene assigned.
- CoA + Pyruvate + 2 Oxidizedferredoxin => CO2 + Acetyl-CoA + 2 H+ + 2 Reducedferredoxin in the cytosol. pyruvate:ferredoxin 2-oxidoreductase (CoA-acetylating) (EC 1.2.7.1), no gene assigned.
- 2-Phospho-D-glycerate <=> H2O + Phosphoenolpyruvate in the cytosol. 2-Phospho-D-glycerate hydro-lyase (EC 4.2.1.11), no gene assigned.
- Glucose-1-phosphate <=> D-glucose-6-phosphate in the cytosol. alpha-D-Glucose 1-phosphate 1,6-phosphomutase (EC 5.4.2.2, 5.4.2.5), no gene assigned.
- D-glucose-6-phosphate <=> beta-D-Glucose 6-phosphate in the cytosol. alpha-D-Glucose 6-phosphate ketol-isomerase (EC 5.1.3.15, 5.3.1.9), no gene assigned.
- beta-D-Glucose 6-phosphate <=> D-fructose-6-phosphate in the cytosol. beta-D-Glucose 6-phosphate ketol-isomerase (EC 5.3.1.9), no gene assigned.
- Glyceraldehyde3-phosphate <=> Glycerone-phosphate in the cytosol. D-Glyceraldehyde-3-phosphate ketol-isomerase (EC 5.3.1.1), no gene assigned.
- NAD + Phosphate + Glyceraldehyde3-phosphate <=> NADH + 1,3-Bisphospho-D-glycerate in the cytosol. D-Glyceraldehyde-3-phosphate:NAD+ oxidoreductase(phosphorylating) (EC 1.2.1.12, 1.2.1.13, 1.2.1.59), no gene assigned.
- ADP + 1,3-Bisphospho-D-glycerate => ATP + H+ + 3-Phosphoglycerate in the cytosol. ATP:3-phospho-D-glycerate 1-phosphotransferase (EC 2.7.2.3), no gene assigned.
- 2-Phospho-D-glycerate <=> 3-Phosphoglycerate in the cytosol. 2-Phospho-D-glycerate 2,3-phosphomutase (EC 5.4.2.1, 5.4.2.4), no gene assigned.
- D-Glucose <=> beta-D-Glucose in the cytosol. alpha-D-Glucose 1-epimerase (EC 5.1.3.3), no gene assigned.
- ATP + beta-D-Glucose => ADP + beta-D-Glucose 6-phosphate in the cytosol. ATP:D-glucose 6-phosphotransferase (EC 2.7.1.1, 2.7.1.2), no gene assigned.
- H2O + Arbutin-6P => Quinol + beta-D-Glucose 6-phosphate in the cytosol. Arbutin 6-phosphate glucohydrolase (EC 3.2.1.86), no gene assigned.
- H2O + Salicin-6P => beta-D-Glucose 6-phosphate + Saligenin in the cytosol. Salicin 6-phosphate glucohydrolase (EC 3.2.1.86), no gene assigned.
- D-Glucose + H+ + Protein N-pros-phosphohistidine => D-glucose-6-phosphate + Protein histidine in the cytosol. Protein-N(pai)-phosphohistidine:sugar N(pai)-phosphotransferase (EC 2.7.1.69), no gene assigned.

Subsystem: Glycolysis / Gluconeogenesis